One subsystem of AGORA2 Escherichia coli P0305260 10, a genome-scale metabolic model of Escherichia coli P0305260 10, version 2.01: 35 reactions and 28 genes.

reaction | equation | compartment | EC | gene rule | PMID
5-deoxyadenosine nuclosidase | 5-Deoxyadenosine + H2O => 5-deoxyribose + Adenine | cytosol | - | - | -
Trans-aconitate methyltransferase | trans-Aconitate + S-Adenosyl-L-methionine => E-3-carboxy-2-pentenedioate 6-methyl ester + S-Adenosyl-L-homocysteine | cytosol | 2.1.1.144 | ECP030526010_RS07845 | -
acetylornithine transaminase | N(2)-acetyl-L-ornithine + 2-Oxoglutarate <=> 2-acetamido-5-oxopentanoate + L-glutamate | cytosol | 2.6.1.11 | 1116084.3.4213_7.peg | -
glutamate 5-kinase | ATP + L-glutamate => ADP + L-Glutamate 5-phosphate | cytosol | 2.7.2.11 | 1116084.3.295.peg | -
Glutamate-5-semialdehyde dehydrogenase, reversible | L-Glutamate 5-phosphate + H+ + NADPH <=> L-Glutamate 5-semialdehyde + NADP+ + phosphate | cytosol | 1.2.1.41 | ECP030526010_RS01505 | -
ornithine transacetylase | N(2)-acetyl-L-ornithine + L-glutamate <=> N-acetyl-L-glutamate(2-) + Ornithine | cytosol | 2.3.1.35 | 1116084.3.4212.peg | -
acetylglutamate kinase | N-acetyl-L-glutamate(2-) + ATP => N-acetyl-L-gamma-glutamyl phosphate(3-) + ADP | cytosol | 2.7.2.8 | ECP030526010_RS21355 | -
Adenosylmethionine Decarboxylase | S-Adenosyl-L-methionine + H+ => S-Adenosylmethioninamine + CO2 | cytosol | 4.1.1.50 | ECP030526010_RS00550 | -
allophanate hydrolase | Allophanate + H2O + 3 H+ => 2 CO2 + 2 Ammonium | cytosol | 3.5.1.54 | ECP030526010_RS11225 and ECP030526010_RS11230 | -
amidase | 4-Guanidinobutanamide + H2O => 4-Guanidinobutanoate + Ammonium | cytosol | 3.5.1.4 | ECP030526010_RS01185 | -
amidase | H2O + 2-Phenylacetamide => Ammonium + phenylacetate | cytosol | 3.5.1.4 | ECP030526010_RS01185 | -
amidase | Acetamide + H2O => Acetate + Ammonium | cytosol | 3.5.1.4 | ECP030526010_RS01185 | -
amidase | Acrylamide + H2O => acrylate + Ammonium | cytosol | 3.5.1.4 | ECP030526010_RS01185 | -
arginine decarboxylase | L-arginine + H+ => agmatinium(2+) + CO2 | cytosol | 4.1.1.19 | ECP030526010_RS22245 or ECP030526010_RS15980 | -
agmatinase | agmatinium(2+) + H2O => Putrescine + Urea | cytosol | 3.5.3.11 | ECP030526010_RS15975 | -
Putrescine Transaminase | 2-Oxoglutarate + Putrescine => 4-Aminobutanal + L-glutamate | cytosol | 2.6.1.29 | ECP030526010_RS16765 | -
Arginine succinyltransferase | L-arginine + Succinyl-CoA => CoA + H+ + N2-Succinyl-L-arginine | cytosol | 2.3.1.109 | ECP030526010_RS08975 | -
Succinylarginine dihydrolase | 2 H2O + 2 H+ + N2-Succinyl-L-arginine => CO2 + 2 Ammonium + N2-Succinyl-L-ornithine | cytosol | 2.6.1.69 | ECP030526010_RS08965 | -
Succinylornithine transaminase | 2-Oxoglutarate + N2-Succinyl-L-ornithine => L-glutamate + N2-Succinyl-L-glutamate 5-semialdehyde | cytosol | 2.6.1.81 | ECP030526010_RS08980 | -
Succinylglutamic semialdehyde dehydrogenase | H2O + NAD+ + N2-Succinyl-L-glutamate 5-semialdehyde => 2 H+ + NADH + N2-Succinyl-L-glutamate | cytosol | 1.2.1.71 | ECP030526010_RS08970 | -
Succinylglutamate desuccinylase | H2O + N2-Succinyl-L-glutamate => L-glutamate + Succinate | cytosol | 3.5.1.96 | ECP030526010_RS08960 | -
Carbamate kinase | ATP + CO2 + Ammonium => ADP + Carbamoyl phosphate + 2 H+ | cytosol | - | ECP030526010_RS02095 or ECP030526010_RS03070 | -
L-Erythro-4-Hydroxyglutamate:2-Oxoglutarate Aminotransferase | 2-Oxoglutarate + erythro-4-hydroxy-L-glutamate(1-) => 4-hydroxy-2-oxoglutarate(2-) + L-glutamate | cytosol | 2.6.1.1 | ECP030526010_RS04665 | -
2-dehydro-3-deoxy-phosphogluconate aldolase | 4-hydroxy-2-oxoglutarate(2-) <=> glyoxylate + Pyruvate | cytosol | 4.1.2.14 | ECP030526010_RS09550 and ECP030526010_RS09550 | -
gamma-glutamyl-gamma aminobutyric acid dehydrogenase | gamma-glutamyl-gamma-butyraldehyde + H2O + NADP+ <=> gamma-glutamyl-gamma aminobutyric acid + 2 H+ + NADPH | cytosol | 1.2.1.- | ECP030526010_RS06895 | -
Gamma-glutamyl-gamma aminobutyric acid dehydrogenase, NAD | gamma-glutamyl-gamma-butyraldehyde + H2O + NAD+ <=> gamma-glutamyl-gamma aminobutyric acid + 2 H+ + NADH | cytosol | 1.2.1.- | ECP030526010_RS06895 | -
methylthioadenosine nucleosidase | 5-Methylthioadenosine + H2O => 5-Methylthio-D-ribose + Adenine | cytosol | 3.2.2.16 | - | -
L-ProlineNADP+ 5-oxidoreductase | NADP+ + L-proline <=> 1-Pyrroline-5-carboxylate + 2 H+ + NADPH | cytosol | 1.5.1.2 | ECP030526010_RS02365 | -
L-ProlineNAD+ 5-Oxidoreductase | NAD+ + L-proline => 1-Pyrroline-5-carboxylate + 2 H+ + NADH | cytosol | 1.5.1.2, 1.5.99.8 | ECP030526010_RS02365 | -
Proline Dehydrogenase | FAD + L-proline => 1-Pyrroline-5-carboxylate + FADH2 + H+ | cytosol | 1.5.-.-, 1.5.99.8 | ECP030526010_RS05120 | -
Proline dehydrogenase (trans-4-Hydroxy-L-proline) | trans-4-hydroxy-L-proline + FAD <=> L-1-Pyrroline-3-hydroxy-5-carboxylate + FADH2 + H+ | cytosol | 1.5.99.8 | ECP030526010_RS05120 | -
Glutathionylspermidine amidase | Glutathionylspermidine + H2O => Reduced glutathione + Spermidine | cytosol | 3.5.1.78 | ECP030526010_RS16315 | -
Glutathionylspermidine synthetase | ATP + Reduced glutathione + Spermidine => ADP + Glutathionylspermidine + H+ + phosphate | cytosol | 6.3.1.8 | ECP030526010_RS16315 | -
Spermidine acetyltransferase | Acetyl-CoA + Spermidine => N(1)-acetylspermidinium(2+) + CoA + H+ | cytosol | 2.3.1.57 | ECP030526010_RS08110 | -
Spermidine acetyltransferase (N8) | Acetyl-CoA + Spermidine => CoA + H+ + N(8)-acetylspermidinium(2+) | cytosol | 2.3.1.57, 2.6.1.29 | ECP030526010_RS08110 | -

Genes: ECP030526010_RS21355, ECP030526010_RS07845, 1116084.3.4213_7.peg, ECP030526010_RS00550, ECP030526010_RS15975, ECP030526010_RS11225, ECP030526010_RS11230, ECP030526010_RS01185, ECP030526010_RS22245, ECP030526010_RS15980, ECP030526010_RS08975, ECP030526010_RS02095, ECP030526010_RS03070, ECP030526010_RS09550, ECP030526010_RS04665, ECP030526010_RS01505, ECP030526010_RS06895, 1116084.3.295.peg, ECP030526010_RS16315, 1116084.3.4212.peg, ECP030526010_RS02365, ECP030526010_RS05120, ECP030526010_RS16765, ECP030526010_RS08965, ECP030526010_RS08960, ECP030526010_RS08970, ECP030526010_RS08980, ECP030526010_RS08110

Subsystem: Arginine and proline metabolism